# beta-Lactam resistance - Pseudomonas sp. W03
KEGG pathway pswo01501
Organism: Pseudomonas sp. W03 (Prokaryotes > Bacteria > other Gammaproteobacteria > Pseudomonas)
Derived from the reference map by orthology, which does not show that the pathway is active here.
Class: Human Diseases > Drug resistance: antimicrobial

## Interactions and regulation (reference wiring, genes placed by orthology)
- SD196_05815 [oprD]/SD196_07750 [oprD]/SD196_12950 [oprD] activates beta-Lactam antibiotics.
- beta-Lactam antibiotics inhibits SD196_24895 [mrcA], mrdA, SD196_05405 [ftsI] and the complex of SD196_02045 [acrB]/SD196_04245 [acrB]/SD196_22675 [acrB] + mexA/SD196_04240 [acrA]/SD196_22670 [acrA] + SD196_11135 [tolC] group (SD196_11135 [tolC], SD196_18065 [tolC], SD196_24570 [tolC], SD196_02050 [oprM], SD196_10155 [oprM], SD196_12135 [oprM], SD196_21845 [oprM], SD196_25395 [oprM]).
- beta-Lactam antibiotics indirectly activates SD196_05525 [ampG].
- SD196_05525 [ampG] indirectly activates nagZ/SD196_21800 [nagZ].
- SD196_04235 [nalD] represses expression of mexA/SD196_04240 [acrA]/SD196_22670 [acrA], SD196_02045 [acrB]/SD196_04245 [acrB]/SD196_22675 [acrB] and SD196_02050 [oprM] group (SD196_02050 [oprM], SD196_10155 [oprM], SD196_12135 [oprM], SD196_21845 [oprM], SD196_25395 [oprM]).
- ampC inhibits beta-Lactam antibiotics.

## Genes
- SD196_05815: OprD family porin [K18093; EC 3.4.21.-]
- SD196_07750: OprD family porin [K18093; EC 3.4.21.-]
- SD196_12950: OprD family porin [K18093; EC 3.4.21.-]
- SD196_05525: AmpG family muropeptide MFS transporter [K08218]
- nagZ (SD196_18745): (GenBank) beta-N-acetylhexosaminidase [K01207; EC 3.2.1.52]
- SD196_21800: glycoside hydrolase family 3 N-terminal domain-containing protein [K01207; EC 3.2.1.52]
- ampC (SD196_17115): (GenBank) class C beta-lactamase [K01467; EC 3.5.2.6]
- SD196_04235: TetR family transcriptional regulator [K18135]
- mexA (SD196_02040): (GenBank) multidrug efflux RND transporter periplasmic adaptor subunit MexA [K03585]
- SD196_04240: efflux RND transporter periplasmic adaptor subunit [K03585]
- SD196_22670: efflux RND transporter periplasmic adaptor subunit [K03585]
- SD196_02045: efflux RND transporter permease subunit [K18138]
- SD196_04245: efflux RND transporter permease subunit [K18138]
- SD196_22675: multidrug efflux RND transporter permease subunit [K18138]
- SD196_02050: AdeC/AdeK/OprM family multidrug efflux complex outer membrane factor [K18139]
- SD196_10155: efflux transporter outer membrane subunit [K18139]
- SD196_12135: TolC family protein [K18139]
- SD196_21845: efflux transporter outer membrane subunit [K18139]
- SD196_25395: efflux transporter outer membrane subunit [K18139]
- SD196_11135: TolC family outer membrane protein [K12340]
- SD196_18065: TolC family protein [K12340]
- SD196_24570: TolC family outer membrane protein [K12340]
- SD196_24895: penicillin-binding protein 1A [K05366; EC 2.4.99.28, 3.4.16.4]
- mrdA (SD196_03510): (GenBank) penicillin-binding protein 2 [K05515; EC 3.4.16.4]
- SD196_05405: penicillin-binding protein 2 [K03587; EC 3.4.16.4]
